polyhydroxybutanoate biosynthesis in an organism or community that the file does not name
Subsystem of Andres (Talon-Jost/SynCom), a genome-scale metabolic model of an organism or community that the file does not name. It holds 11 reactions and 11 genes.

1. Acetyl-CoA:acetyl-CoA C-acetyltransferase, EC 2.3.1.16, 2.3.1.9
   2 Acetyl-CoA ⇌ CoA + Acetoacetyl-CoA  (cytosol)
   Genes: gnl_DSMZ_unitig_0_quiver_consensus_1513526_1514725 or gnl_DSMZ_unitig_0_quiver_consensus_2000494_2001696 or gnl_DSMZ_unitig_0_quiver_consensus_2124950_2126107 or gnl_DSMZ_unitig_0_quiver_consensus_2321746_2320571 or gnl_DSMZ_unitig_0_quiver_consensus_3199167_3200357 or gnl_DSMZ_unitig_0_quiver_consensus_4998920_4997742

2. (R)-3-Hydroxybutanoyl-CoA:NADP+ oxidoreductase, EC 1.1.1.36
   H+ + NADPH + Acetoacetyl-CoA → NADP + (R)-3-Hydroxybutanoyl-CoA  (cytosol)
   Genes: gnl_DSMZ_unitig_0_quiver_consensus_2001733_2003865 or gnl_DSMZ_unitig_0_quiver_consensus_2122759_2124903 or gnl_DSMZ_unitig_0_quiver_consensus_3621343_3620585

3. (S)-3-Hydroxybutanoyl-CoA:NADP+ oxidoreductase, EC 1.1.1.36
   2 H+ + NADPH + Acetoacetyl-CoA → NADP + 3-Hydroxybutanoyl-CoA  (cytosol)
   Genes: gnl_DSMZ_unitig_0_quiver_consensus_2001733_2003865 or gnl_DSMZ_unitig_0_quiver_consensus_2122759_2124903 or gnl_DSMZ_unitig_0_quiver_consensus_2602549_2601716 or gnl_DSMZ_unitig_0_quiver_consensus_3621343_3620585

4. 3_Hydroxybutyryl_CoA_reductase, EC 1.1.1.36
   NAD + M_3_Hydroxybutyryl_CoA ⇌ 2 H+ + NADH + Acetoacetyl-CoA  (cytosol)
   Genes: gnl_DSMZ_unitig_0_quiver_consensus_2001733_2003865 or gnl_DSMZ_unitig_0_quiver_consensus_2122759_2124903 or gnl_DSMZ_unitig_0_quiver_consensus_3621343_3620585

5. butanoyl-CoA:acetyl-CoA C-butanoyltransferase, EC 2.3.1.16
   Acetyl-CoA + Butyryl-CoA ⇌ CoA + 3-Oxohexanoyl-CoA  (cytosol)
   Genes: gnl_DSMZ_unitig_0_quiver_consensus_3199167_3200423

6. (3R)-3-Hydroxyacyl-CoA:NADP+ oxidoreductase, EC 1.1.1.36
   H+ + NADPH + 3-Oxohexanoyl-CoA ⇌ NADP + (R)-Hydroxyhexanoyl-CoA  (cytosol)
   Genes: gnl_DSMZ_unitig_0_quiver_consensus_2001733_2003865 or gnl_DSMZ_unitig_0_quiver_consensus_2122759_2124903 or gnl_DSMZ_unitig_0_quiver_consensus_3621343_3620585

7. (3R)-3-Hydroxyacyl-CoA:NADP+ oxidoreductase, EC 1.1.1.36
   NADP + (R)-3-Hydroxyacyl-CoA ⇌ H+ + NADPH + 3-Oxoacyl-CoA  (cytosol)
   Genes: gnl_DSMZ_unitig_0_quiver_consensus_2001733_2003865 or gnl_DSMZ_unitig_0_quiver_consensus_2122759_2124903 or gnl_DSMZ_unitig_0_quiver_consensus_3621343_3620585

8. (3R)-3-Hydroxyacyl-CoA:NADP+ oxidoreductase, EC 1.1.1.36
   H+ + NADPH + 3-Oxodecanoyl-CoA ⇌ NADP + (R)-Hydroxydecanoyl-CoA  (cytosol)
   Genes: gnl_DSMZ_unitig_0_quiver_consensus_2001733_2003865 or gnl_DSMZ_unitig_0_quiver_consensus_2122759_2124903 or gnl_DSMZ_unitig_0_quiver_consensus_3621343_3620585

9. (R)-Hydroxyacyl-CoA:NADP oxidoreductase, EC 1.1.1.36
   H+ + NADPH + 3-Oxododecanoyl-CoA ⇌ NADP + (R)-3-Hydroxydodecanoyl-CoA  (cytosol)
   Genes: gnl_DSMZ_unitig_0_quiver_consensus_2001733_2003865 or gnl_DSMZ_unitig_0_quiver_consensus_2122759_2124903 or gnl_DSMZ_unitig_0_quiver_consensus_3621343_3620585

10. (3R)-3-Hydroxyacyl-CoA:NADP+ oxidoreductase, EC 1.1.1.36
   H+ + NADPH + 3-Oxotetradecanoyl-CoA ⇌ NADP + (R)-3-hydroxytetradecanoyl-coa  (cytosol)
   Genes: gnl_DSMZ_unitig_0_quiver_consensus_2001733_2003865 or gnl_DSMZ_unitig_0_quiver_consensus_2122759_2124903 or gnl_DSMZ_unitig_0_quiver_consensus_3621343_3620585

11. (3R)-3-Hydroxyacyl-CoA:NADP+ oxidoreductase, EC 1.1.1.36
   H+ + NADPH + 3-Oxooctanoyl-CoA ⇌ NADP + (R)-Hydroxyoctanoyl-CoA  (cytosol)
   Genes: gnl_DSMZ_unitig_0_quiver_consensus_2001733_2003865 or gnl_DSMZ_unitig_0_quiver_consensus_2122759_2124903 or gnl_DSMZ_unitig_0_quiver_consensus_3621343_3620585

Genes: gnl_DSMZ_unitig_0_quiver_consensus_1513526_1514725, gnl_DSMZ_unitig_0_quiver_consensus_2000494_2001696, gnl_DSMZ_unitig_0_quiver_consensus_2124950_2126107, gnl_DSMZ_unitig_0_quiver_consensus_2321746_2320571, gnl_DSMZ_unitig_0_quiver_consensus_3199167_3200357, gnl_DSMZ_unitig_0_quiver_consensus_4998920_4997742, gnl_DSMZ_unitig_0_quiver_consensus_3199167_3200423, gnl_DSMZ_unitig_0_quiver_consensus_2001733_2003865, gnl_DSMZ_unitig_0_quiver_consensus_2122759_2124903, gnl_DSMZ_unitig_0_quiver_consensus_3621343_3620585, gnl_DSMZ_unitig_0_quiver_consensus_2602549_2601716